One subsystem of AGORA2 Bacillus thuringiensis str Al Hakam, a genome-scale metabolic model of Bacillus thuringiensis str Al Hakam, version 2.01: 6 reactions and 8 genes.

1. D-Fructose 1-Phosphate D-Glyceraldehyde-3-Phosphate-Lyase, EC 4.1.2.13
   D-Fructose 1-phosphate <-> Dihydroxyacetone phosphate + D-Glyceraldehyde  (cytosol)
   Genes: BALH_RS26550

2. Hexokinase (D-Fructose:ATP), EC 2.7.1.1, 2.7.1.4
   ATP + D-Fructose -> ADP + D-Fructose 6-phosphate + H+  (cytosol)
   Genes: BALH_RS04120

3. Mannose-6-Phosphate Isomerase, EC 5.3.1.8
   D-Mannose 6-phosphate <-> D-Fructose 6-phosphate  (cytosol)
   Genes: BALH_RS14745 or BALH_RS26195 or BALH_RS16205 or BALH_RS26165

4. mannose-1-phosphate guanylyltransferase, EC 2.7.7.13
   GTP + H+ + D-Mannose 1-phosphate -> GDP-alpha-D-mannose(2-) + Diphosphate  (cytosol)
   Genes: BALH_RS21135

5. Mannose-1-Phosphate Guanylyltransferase (GDP), EC 2.7.7.22
   GDP + H+ + D-Mannose 1-phosphate -> GDP-alpha-D-mannose(2-) + phosphate  (cytosol)
   Genes: BALH_RS26200

6. Phosphomannomutase, EC 5.4.2.8
   D-Mannose 1-phosphate <-> D-Mannose 6-phosphate  (cytosol)
   Genes: BALH_RS21135

Subsystem: Fructose and mannose metabolism